One subsystem of halo_metacycmodel_50 (Halo-GEM), a genome-scale metabolic model of an organism that the file does not name: 7 reactions and 11 genes.

1. cysteine desulfurase;L-cysteine:[protein cysteine] sulfurtransferase
   L-cysteine + -Cys- -> L-alanine + C15812  (system)
   Genes: g2613

2. GTP 3',8'-cyclase, EC 4.1.99.22
   A(H2) + GTP + S-Adenosyl-L-methionine -> an oxidized electron carrier + 5'-deoxyadenosine + (8S)-3',8-cyclo-7,8-dihydroguanosine 5'-triphosphate + L-methionine + H+  (system)
   Genes: g0141 or g1429

3. cyclic pyranopterin monophosphate synthase, EC 4.6.1.17
   (8S)-3',8-cyclo-7,8-dihydroguanosine 5'-triphosphate -> diphosphate + cyclic pyranopterin phosphate  (system)
   Genes: g3674

4. molybdopterin synthase, EC 2.8.1.12
   cyclic pyranopterin phosphate + 2 Thiocarboxylated-MPT-synthases + H2O -> molybdopterin + 2 C-terminal Gly-Gly residue + 4 H+  (system)
   Genes: g3675

5. molybdopterin adenylyltransferase, EC 2.7.7.75
   ATP + molybdopterin + H+ -> molybdopterin adenine dinucleotide + diphosphate  (system)
   Genes: g0143 or g1416

6. molybdopterin molybdotransferase, EC 2.10.1.1
   molybdate + molybdopterin adenine dinucleotide + H+ -> AMP + MoO2-molybdopterin cofactor + H2O  (system)
   Genes: g0142 or g0143 or g1415 or g1416 or g1428

7. molybdopterin-synthase adenylyltransferase, EC 2.7.7.80
   ATP + C-terminal Gly-Gly residue + H+ -> Carboxyadenylated-MPT-synthases + diphosphate  (system)
   Genes: g3167

Genes: g2613, g3167, g0142, g0143, g1415, g1416, g1428, g3675, g0141, g1429, g3674

Subsystem: molybdenum cofactor biosynthesis